ubiquinol-8 biosynthesis (prokaryotic) in an organism or community that the file does not name
Subsystem of Generated from BioCyc Pathway/Genome Database (SystemsBioinformatics/pub-data), a genome-scale metabolic model of an organism or community that the file does not name. It holds 8 reactions and 4 genes.
The model file names no subsystems; reactions are grouped by the subsystem or pathway that their identifiers have in BiGG, VMH, KEGG or MetaCyc, so a group may be only a fragment of its pathway.

reaction | equation | compartment | EC | gene rule | PMID
4OHBENZOATE-OCTAPRENYLTRANSFER-RXN | all-trans-octaprenyl diphosphate + 4-hydroxybenzoate => 3-octaprenyl-4-hydroxybenzoate + diphosphate | CCO-CYTOSOL | 2.5.1.39 | BP3684 | -
3-OCTAPRENYL-4-OHBENZOATE-DECARBOX-RXN | H+ + 3-octaprenyl-4-hydroxybenzoate => 2-octaprenylphenol + CO2 | CCO-CYTOSOL | 4.1.1.98 | (BP0681) or (BP1060) | -
2-OCTAPRENYLPHENOL-HYDROX-RXN | 2-octaprenylphenol + oxygen + NADPH + H+ => 3-(all-trans-octaprenyl)benzene-1,2-diol + H2O + NADP+ | CCO-CYTOSOL | 1.14.13.- | - | -
2-OCTAPRENYL-6-OHPHENOL-METHY-RXN | S-adenosyl-L-methionine + 3-(all-trans-octaprenyl)benzene-1,2-diol => H+ + 2-methoxy-6-(all-trans-octaprenyl)phenol + S-adenosyl-L-homocysteine | CCO-CYTOSOL | 2.1.1.222 | BP0942 | -
2-OCTAPRENYL-6-METHOXYPHENOL-HYDROX-RXN | 2-methoxy-6-(all-trans-octaprenyl)phenol + oxygen + NADPH + H+ => 2-methoxy-6-all trans-octaprenyl-1,4-benzoquinol + H2O + NADP+ | CCO-CYTOSOL | 1.14.13.- | - | -
2-OCTAPRENYL-METHOXY-BENZOQ-METH-RXN | S-adenosyl-L-methionine + 2-methoxy-6-all trans-octaprenyl-1,4-benzoquinol => H+ + S-adenosyl-L-homocysteine + 6-methoxy-3-methyl-2-all-trans-octaprenyl-1,4-benzoquinol | CCO-CYTOSOL | 2.1.1.201 | - | -
2-octaprenyl-3-methyl-6-methoxy-1,4-benzoquinol hydroxylase | 6-methoxy-3-methyl-2-all-trans-octaprenyl-1,4-benzoquinol + oxygen + a reduced electron acceptor => 3-demethylubiquinol-8 + H2O + an oxidized electron acceptor | CCO-CYTOSOL | 1.14.99.- | - | -
3-Dimethylubiquinonol 3-methyltransferase | S-adenosyl-L-methionine + 3-demethylubiquinol-8 => H+ + ubiquinol-8 + S-adenosyl-L-homocysteine | CCO-CYTOSOL | 2.1.1.64 | BP0942 | -

Genes: BP3684, BP0942, BP0681, BP1060